Pantothenate and CoA biosynthesis in Sebaldella termitidis (strain ATCC 33386 / NCTC 11300)
Subsystem of Path2Models BMID000000141070, a genome-scale metabolic model of Sebaldella termitidis (strain ATCC 33386 / NCTC 11300). It holds 18 reactions and 26 genes.
The model assigns no subsystems; reactions are grouped by the KEGG pathway of their KEGG reaction, so a group may be only a fragment of its pathway. Arrows are two-way because the pipeline did not curate directions.

- H(+) + 2 pyruvate <-> CO(2) + 2-acetyllactate in the intracellular. pyruvate:pyruvate acetaldehydetransferase (decarboxylating) (EC 2.2.1.6, 4.1.3.18), encoded by Sterm_0105 or Sterm_0106 or Sterm_0498 or MetaCyc_GHLD_104_MONOMER or MetaCyc_GHLD_105_MONOMER or MetaCyc_GHLD_106_MONOMER or MetaCyc_GHLD_505_MONOMER or MetaCyc_GHLD_506_MONOMER.
- H(+) + 2-acetyllactate + NADPH <-> NADP(+) + 2,3-dihydroxy-3-methylbutanoate in the intracellular. 2,3-Dihydroxy-3-methylbutanoate:NADP+ oxidoreductase (isomerizing) (EC 1.1.1.86), encoded by Sterm_0116 or MetaCyc_GHLD_116_MONOMER.
- 2,3-dihydroxy-3-methylbutanoate <-> H2O + 3-methyl-2-oxobutanoate in the intracellular. 2,3-Dihydroxy-3-methylbutanoate hydro-lyase (EC 4.2.1.9), encoded by Sterm_0102 or MetaCyc_GHLD_102_MONOMER.
- 3-methyl-2-oxobutanoate + L-glutamate <-> L-valine zwitterion + 2-oxoglutarate in the intracellular. L-Valine:2-oxoglutarate aminotransferase (EC 2.6.1.42, 2.6.1.6), encoded by Sterm_0740 or MetaCyc_GHLD_747_MONOMER.
- H(+) + uracil + NADPH <-> NADP(+) + 5,6-dihydrouracil in the intracellular. 5,6-Dihydrouracil:NADP+ oxidoreductase (EC 1.3.1.1, 1.3.1.2), no gene assigned.
- H2O + 5,6-dihydrouracil <-> H(+) + N-carbamoyl-beta-alaninate in the intracellular. 5,6-Dihydrouracil amidohydrolase (EC 3.5.2.2), encoded by Sterm_1684 or MetaCyc_GHLD_1694_MONOMER.
- 2 H(+) + H2O + N-carbamoyl-beta-alaninate <-> CO(2) + beta-alanine zwitterion + NH4(+) in the intracellular. N-Carbamoyl-beta-alanine amidohydrolase (EC 3.5.1.6), no gene assigned.
- H(+) + N-[(R)-4-phosphonatopantothenoyl]-L-cysteinate <-> CO(2) + D-pantetheine 4'-phosphate in the intracellular. N-[(R)-4'-Phosphopantothenoyl]-L-cysteine carboxy-lyase (EC 4.1.1.36), encoded by Sterm_2539 or MetaCyc_GHLD_2550_MONOMER.
- H(+) + D-pantetheine 4'-phosphate + ADP <-> pantetheine + ATP in the intracellular. ATP:pantothenate 4'-phosphotransferase (EC 2.7.1.33, 2.7.1.34), encoded by Sterm_1093 or Sterm_2715.
- H(+) + ATP + D-pantetheine 4'-phosphate <-> diphosphate(3-) + 3'-dephospho-CoA(2-) in the intracellular. ATP:pantetheine-4'-phosphate adenylyltransferase (EC 2.7.7.3), encoded by Sterm_2459 or MetaCyc_GHLD_2470_MONOMER.
- H(+) + CoA + ADP <-> ATP + 3'-dephospho-CoA(2-) in the intracellular. ATP:dephospho-CoA 3'-phosphotransferase (EC 2.7.1.24), encoded by Sterm_0212 or MetaCyc_GHLD_218_MONOMER.
- H2O + 3'-dephospho-CoA(2-) <-> 2 H(+) + AMP + D-pantetheine 4'-phosphate in the intracellular. Dephospho-CoA nucleotidohydrolase (EC 3.6.1.9), encoded by Sterm_2459.
- H2O + holo-[acyl-carrier protein] <-> apo-[acyl-carrier protein] + D-pantetheine 4'-phosphate in the intracellular. [Acyl-carrier-protein] 4'-pantetheine-phosphohydrolase (EC 3.1.4.14), no gene assigned.
- CoA + apo-[acyl-carrier protein] <-> adenosine 3',5'-bisphosphate + holo-[acyl-carrier protein] in the intracellular. CoA:apo-[acyl-carrier-protein] pantetheinephosphotransferase (EC 2.7.8.-, 2.7.8.7), encoded by Sterm_0264 or MetaCyc_GHLD_270_MONOMER.
- H(+) + diphosphate(3-) + AMP + N-[(R)-4-phosphonatopantothenoyl]-L-cysteinate <-> ATP + (R)-4'-phosphopantothenate + L-cysteine zwitterion in the intracellular. (R)-4'-Phosphopantothenate:L-cysteine ligase (EC 6.3.2.5), encoded by Sterm_2539.
- (R)-4'-phosphopantothenate + L-cysteine zwitterion + CTP(3-) <-> H(+) + diphosphate(3-) + CMP + N-[(R)-4-phosphonatopantothenoyl]-L-cysteinate in the intracellular. (R)-4'-Phosphopantothenate:L-cysteine ligase (EC 6.3.2.5), encoded by Sterm_2539 or MetaCyc_GHLD_2550_MONOMER.
- H(+) + N-[(R)-4-phosphonatopantothenoyl]-L-cysteinate + ADP <-> ATP + N-[(R)-pantothenoyl]-L-cysteinate in the intracellular. ATP:pantothenate 4'-phosphotransferase (EC 2.7.1.33), encoded by Sterm_1093 or Sterm_2715.
- H(+) + (R)-4'-phosphopantothenate + ADP <-> ATP + (R)-pantothenate in the intracellular. ATP:pantothenate 4'-phosphotransferase (EC 2.7.1.33), encoded by Sterm_1093 or Sterm_2715.